De Novo Triacylglycerol Biosynthesis TG(20:0/14:0/i-21:0) (SMP0033667, PW034569)

Organism: Homo sapiens
Category: Metabolite Pathway / Metabolic

Description
A triglyceride (TG, triacylglycerol, TAG, or triacylglyceride) is an ester derived from glycerol and three fatty acids. Triglycerides are the main constituents of body fat in humans and other animals, as well as vegetable fat. They are also present in the blood to enable the bidirectional transference of adipose fat and blood glucose from the liver, and are a major component of human skin oils. (Wikipedia) De novo biosynthesis of triglycerides is also known as the phosphatidic acid pathway, and it is mainly associated with the liver and adipose tissue. All membrane-localized enzymes are coloured dark green in the image. First, dihydroxyacetone phosphate (or glycerone phosphate) from glycolysis is used by the cytosolic enzyme glycerol-3-phosphate dehydrogenase [NAD(+)] to synthesize sn-glycerol 3-phosphate. Second, the mitochondrial outer membrane enzyme glycerol-3-phosphate acyltransferase esterifies an acyl-group to the sn-1 position of sn-glycerol 3-phosphate to form 1-acyl-sn-glycerol 3-phosphate (lysophosphatidic acid or LPA). The next three steps are localized to the endoplasmic reticulum membrane. The enzyme 1-acyl-sn-glycerol-3-phosphate acyltransferase converts LPA into phosphatidic acid (1,2-diacyl-sn-glycerol 3-phosphate) by esterifying an acyl-group to the sn-2 position of the glycerol backbone. Next, magnesium-dependent phosphatidate phosphatase catalyzes the conversion of phosphatidic acid into diacylglycerol. Last, the enzyme diacylglycerol O-acyltransferase synthesizes triacylglycerol from diacylglycerol and a fatty acyl-CoA.

Proteins
Glycerol-3-phosphate acyltransferase 1, mitochondrial (GPAM, Q9HCL2); Glycerol-3-phosphate dehydrogenase [NAD(+)], cytoplasmic (GPD1, P21695); 1-acyl-sn-glycerol-3-phosphate acyltransferase alpha (AGPAT1, Q99943); Diacylglycerol O-acyltransferase 1 (DGAT1, O75907); Phosphatidate phosphatase LPIN1 (LPIN1, Q14693)

Metabolites
Coenzyme A; DG(20:0/14:0/0:0); Dihydroxyacetone phosphate; Eicosanoyl-CoA; Glycerol 3-phosphate; Hydrogen Ion; Isoheneicosanoyl-CoA; LPA(20:0/0:0); NAD; NADH; PA(20:0/14:0); Phosphate; TG(20:0/14:0/i-21:0); Tetradecanoyl-CoA; Water

Reactions
1. NADH + Dihydroxyacetone phosphate + Hydrogen Ion => NAD + Glycerol 3-phosphate; catalyst: Glycerol-3-phosphate dehydrogenase [NAD(+)], cytoplasmic (GPD1)
2. Eicosanoyl-CoA + Glycerol 3-phosphate => Coenzyme A + LPA(20:0/0:0); catalyst: Glycerol-3-phosphate acyltransferase 1, mitochondrial (GPAM)
3. LPA(20:0/0:0) + Tetradecanoyl-CoA => Coenzyme A + PA(20:0/14:0); catalyst: 1-acyl-sn-glycerol-3-phosphate acyltransferase alpha (AGPAT1)
4. Water + PA(20:0/14:0) => DG(20:0/14:0/0:0) + Phosphate; catalyst: Phosphatidate phosphatase LPIN1 (LPIN1)
5. Isoheneicosanoyl-CoA + DG(20:0/14:0/0:0) => Coenzyme A + TG(20:0/14:0/i-21:0); catalyst: Diacylglycerol O-acyltransferase 1 (DGAT1)

Linked pathways
Glycolysis via Dihydroxyacetone phosphate

References
PMID 18238778, PMID 21873652, PMID 16214399, PMID 8944226, PMID 24549054, PMID 7772607, PMID 14702039, PMID 17974005